556325.0 (lanl/friendlyNets): Pyrimidine metabolism
Organism: Neomicrococcus aestuarii
43 reactions and 32 genes.
The model file names no subsystems; reactions are grouped by the subsystem or pathway that their identifiers have in BiGG, VMH, KEGG or MetaCyc, so a group may be only a fragment of its pathway.

1. ATP:CMP phosphotransferase (rxn00364_c0), EC 2.7.4.14, 2.7.4.25
   ATP + CMP + H+ ⇌ ADP + CDP  (cytosol)
   Genes: WP_071893726.1

2. 2'-Deoxycytidine diphosphate:oxidized-thioredoxin 2'-oxidoreductase (rxn06076_c0), EC 1.17.4.1
   CDP + trdrd → H2O + dCDP + trdox  (cytosol)
   Genes: WP_071893493.1 and WP_084636928.1 and WP_198154374.1

3. ATP:dCDP phosphotransferase (rxn01673_c0), EC 2.7.4.6
   dCDP + ATP ⇌ dCTP + ADP  (cytosol)
   Genes: WP_071893481.1

4. dCTP aminohydrolase (dUMP-forming) (rxn05059_c0), EC 3.5.4.30
   2 H2O + dCTP → PPi + NH3 + H+ + dUMP  (cytosol)
   Genes: WP_071894808.1

5. ATP:dUMP phosphotransferase (rxn01517_c0), EC 2.7.4.4, 2.7.4.9
   ATP + H+ + dUMP ⇌ ADP + dUDP  (cytosol)
   Genes: WP_071895233.1

6. ATP:dUDP phosphotransferase (rxn01678_c0), EC 2.7.4.6
   dUDP + ATP ⇌ dUTP + ADP  (cytosol)
   Genes: WP_071893481.1

7. dUTP nucleotidohydrolase (rxn01519_c0), EC 3.6.1.19, 3.6.1.23
   H2O + dUTP → PPi + 2 H+ + dUMP  (cytosol)
   Genes: WP_071893251.1

8. 2'-Deoxyuridine 5'-monophosphate phosphohydrolase (rxn01521_c0), EC 3.1.3.5
   H2O + dUMP → Phosphate + Deoxyuridine  (cytosol)
   Genes: WP_071894864.1 or WP_071894018.1 or WP_071894157.1

9. ATP:deoxyuridine 5'-phosphotransferase (rxn01518_c0), EC 2.7.1.21
   Deoxyuridine + ATP → dUMP + ADP + H+  (cytosol)
   Genes: WP_071895259.1

10. 5,10-Methylenetetrahydrofolate:dUMP C-methyltransferase (rxn01520_c0), EC 2.1.1.45
   5-10-Methylenetetrahydrofolate + dUMP → dTMP + Dihydrofolate  (cytosol)
   Genes: WP_071894934.1

11. Thymidylate 5'-phosphohydrolase (rxn01145_c0), EC 3.1.3.35, 3.1.3.5
   dTMP + H2O → Phosphate + Thymidine  (cytosol)
   Genes: WP_071894864.1 or WP_071894018.1 or WP_071894157.1

12. thymidine:phosphate deoxy-alpha-D-ribosyltransferase (rxn01146_c0), EC 2.4.2.2, 2.4.2.4
   Thymidine + Phosphate ⇌ Thymine + deoxyribose-1-phosphate  (cytosol)
   Genes: WP_071894024.1

13. deoxyuridine:orthophosphate 2-deoxy-D-ribosyltransferase (rxn01799_c0), EC 2.4.2.1, 2.4.2.23, 2.4.2.3
   Phosphate + Deoxyuridine ⇌ Uracil + deoxyribose-1-phosphate  (cytosol)
   Genes: WP_071893931.1 or WP_071894024.1

14. UMP:diphosphate phospho-alpha-D-ribosyltransferase (rxn00711_c0), EC 2.4.2.9
   Uracil + PRPP → PPi + H+ + UMP  (cytosol)
   Genes: WP_071893536.1 and WP_071894178.1

15. Uridine 5'-monophosphate phosphohydrolase (rxn00708_c0), EC 3.1.3.5
   H2O + UMP → Uridine + Phosphate  (cytosol)
   Genes: WP_071894864.1 or WP_071894018.1 or WP_071894157.1

16. Uridine:phosphate alpha-D-ribosyltransferase (rxn01366_c0), EC 2.4.2.2, 2.4.2.3
   Phosphate + Uridine ⇌ Uracil + Ribose 1-phosphate  (cytosol)
   Genes: WP_071894024.1

17. Cytidine:orthophosphate alpha-D-ribosyltransferase (rxn01648_c0), EC 2.4.2.2
   Phosphate + Cytidine ⇌ Cytosine + Ribose 1-phosphate  (cytosol)
   Genes: WP_071894024.1

18. Cytosine aminohydrolase (rxn00717_c0), EC 3.5.4.1
   Cytosine + H2O + H+ → Uracil + NH3  (cytosol)
   Genes: WP_071894280.1

19. ATP:UMP phosphotransferase (rxn00119_c0), EC 2.7.4.14, 2.7.4.22, 2.7.4.4
   ATP + H+ + UMP ⇌ ADP + UDP  (cytosol)
   Genes: WP_071893860.1

20. ATP:thymidine 5'-phosphotransferase (rxn01143_c0), EC 2.7.1.21
   ATP + Thymidine → ADP + H+ + dTMP  (cytosol)
   Genes: WP_071895259.1

21. ATP:dTMP phosphotransferase (rxn01513_c0), EC 2.7.4.12, 2.7.4.13, 2.7.4.9
   ATP + H+ + dTMP ⇌ ADP + dTDP  (cytosol)
   Genes: WP_071895233.1

22. ATP:dTDP phosphotransferase (rxn01512_c0), EC 2.7.4.6
   ATP + dTDP ⇌ ADP + TTP  (cytosol)
   Genes: WP_071893481.1

23. ATP:dCMP phosphotransferase (rxn01219_c0), EC 2.7.4.14, 2.7.4.25
   dCMP + ATP + H+ ⇌ ADP + dCDP  (cytosol)
   Genes: WP_071893726.1

24. NADPH:oxidized-thioredoxin oxidoreductase (rxn05289_c0), EC 1.6.4.5, 1.8.1.9
   NADPH + H+ + trdox ⇌ NADP + trdrd  (cytosol)
   Genes: WP_157103195.1 or WP_071894707.1 or WP_071894477.1

25. 2'-Deoxyuridine 5'-diphosphate:oxidized-thioredoxin 2'-oxidoreductase (rxn06075_c0), EC 1.17.4.1
   UDP + trdrd → H2O + dUDP + trdox  (cytosol)
   Genes: WP_071893493.1 and WP_084636928.1 and WP_198154374.1

26. ATP:CDP phosphotransferase (rxn00409_c0), EC 2.7.4.6
   ATP + CDP ⇌ ADP + CTP  (cytosol)
   Genes: WP_071893481.1

27. CTP diphosphohydrolase (diphosphate-forming) (rxn00367_c0), EC 3.6.1.-, 3.6.1.65, 3.6.1.8
   H2O + CTP → PPi + CMP + 2 H+  (cytosol)
   Genes: WP_071894021.1

28. ATP:2'-deoxy-5-hydroxymethylcytidine-5'-diphosphate phosphotransferase (rxn00107_c0), EC 2.7.4.6
   2'-Deoxy-5-hydroxymethylcytidine-5'-diphosphate + ATP → 2'-Deoxy-5-hydroxymethylcytidine-5'-triphosphate + ADP  (cytosol)
   Genes: WP_071893481.1

29. 2'-Deoxycytidine 5'-monophosphate phosphohydrolase (rxn01218_c0), EC 3.1.3.-, 3.1.3.5
   H2O + dCMP → Deoxycytidine + Phosphate  (cytosol)
   Genes: WP_071894864.1 or WP_071894018.1 or WP_071894157.1

30. Deoxycytidine aminohydrolase (rxn01800_c0), EC 3.5.4.14, 3.5.4.5
   H2O + H+ + Deoxycytidine → NH3 + Deoxyuridine  (cytosol)
   Genes: WP_071894025.1

31. Orotidine-5'-phosphate:diphosphate phospho-alpha-D-ribosyl-transferase (rxn01362_c0), EC 2.4.2.10
   PRPP + Orotate → PPi + H+ + Orotidylic acid  (cytosol)
   Genes: WP_071894341.1

32. orotidine-5'-phosphate carboxy-lyase (UMP-forming) (rxn00710_c0), EC 4.1.1.23
   Orotidylic acid + H+ → UMP + CO2  (cytosol)
   Genes: WP_071893541.1

33. (S)-Dihydroorotate amidohydrolase (rxn01465_c0), EC 3.5.2.3
   H2O + S-Dihydroorotate ⇌ N-Carbamoyl-L-aspartate + H+  (cytosol)
   Genes: WP_071893538.1

34. Cytidine-5'-monophosphate phosphohydrolase (rxn00363_c0), EC 3.1.3.5, 3.1.3.91
   H2O + CMP → Cytidine + Phosphate  (cytosol)
   Genes: WP_071894864.1 or WP_071894018.1 or WP_071894157.1

35. Cytidine aminohydrolase (rxn01368_c0), EC 3.5.4.5
   H2O + H+ + Cytidine → NH3 + Uridine  (cytosol)
   Genes: WP_071894025.1

36. 5-Methylcytosine aminohydrolase (rxn01025_c0), EC 3.5.4.1
   5-Methylcytosine + H2O + H+ → NH3 + Thymine  (cytosol)
   Genes: WP_071894280.1

37. P1,P4-bis(5'-uridyl)-tetraphosphate uridylohydrolase (rxn00714_c0), EC 3.6.1.17
   UppppU + H2O → UTP + H+ + UMP  (cytosol)
   Genes: WP_071894899.1

38. Uridine triphosphate pyrophosphohydrolase (rxn00463_c0), EC 3.6.1.19, 3.6.1.8
   H2O + UTP → PPi + 2 H+ + UMP  (cytosol)
   Genes: WP_071894021.1

39. UTP:L-glutamine amido-ligase (ADP-forming) (rxn00412_c0), EC 6.3.4.2
   H2O + ATP + L-Glutamine + UTP → ADP + Phosphate + L-Glutamate + CTP + 2 H+  (cytosol)
   Genes: WP_071893747.1

40. UTP:ammonia ligase(ADP-forming) (rxn00410_c0), EC 6.3.4.2
   ATP + NH3 + UTP → ADP + Phosphate + CTP + 2 H+  (cytosol)
   Genes: WP_071893747.1

41. ATP:UDP phosphotransferase (rxn00117_c0), EC 2.7.4.6
   ATP + UDP ⇌ ADP + UTP  (cytosol)
   Genes: WP_071893481.1

42. hydrogen-carbonate:L-glutamine amido-ligase (ADP-forming, carbamate-phosphorylating) (rxn00414_c0), EC 6.3.5.5
   H2O + 2 ATP + L-Glutamine + H2CO3 → 2 ADP + Phosphate + L-Glutamate + 2 H+ + Carbamoylphosphate  (cytosol)
   Genes: WP_071893540.1 and WP_071893539.1

43. Carbamoyl-phosphate:L-aspartate carbamoyltransferase (rxn01018_c0), EC 2.1.3.2
   L-Aspartate + Carbamoylphosphate → Phosphate + H+ + N-Carbamoyl-L-aspartate  (cytosol)
   Genes: WP_071893537.1